One subsystem of 394958.0 (lanl/friendlyNets), a genome-scale metabolic model of Clostridium taeniosporum: 6 reactions and 1 gene.
The model file names no subsystems; reactions are grouped by the subsystem or pathway that their identifiers have in BiGG, VMH, KEGG or MetaCyc, so a group may be only a fragment of its pathway.

reaction | equation | compartment | EC | gene rule | PMID
Biotin:CoA ligase (AMP-forming) | BIOT + ATP => PPi + Biotinyl-5-AMP | cytosol | 6.2.1.11, 6.3.4.10, 6.3.4.11 | WP_069680213.1 | -
Biotinyl-5'-AMP:apo-[carboxylase] ligase (AMP-forming) | Biotinyl-5-AMP + Apo-[carboxylase] <=> AMP + H+ + Holo-[carboxylase] | cytosol | 6.3.4.10, 6.3.4.11, 6.3.4.15 | WP_069680213.1 | -
pimelyl-[acyl-carrier protein] methyl ester hydrolase | O-[S-(6-methoxycarbonylhexanoyl)pantetheine-4'-phosphoryl]-L-serine(1-) residue + H2O => 7-Hydroxy-7-oxoheptanoyl-[acyl-carrier protein] + Methanol | cytosol | 3.1.1.85 | - | -
RXN-11484 | L-Alanine + H+ + 7-Hydroxy-7-oxoheptanoyl-[acyl-carrier protein] => CO2 + 8-Amino-7-oxononanoate + ACP | cytosol | 2.3.1.47 | - | -
S-Adenosyl-L-methionine:8-amino-7-oxononanoate aminotransferase | 8-Amino-7-oxononanoate + S-Adenosyl-L-methionine => 7-8-Diaminononanoate + S-Adenosyl-4-methylthio-2-oxobutanoate | cytosol | 2.6.1.62 | - | -
7,8-Diaminononanoate:carbon-dioxide cyclo-ligase | ATP + CO2 + 7-8-Diaminononanoate => ADP + Phosphate + 3 H+ + Dethiobiotin | cytosol | 6.3.3.3 | - | -

Subsystem: Biotin metabolism